243276.9 (emmamglass/PATHGENN): Reactions with no subsystem
Organism: Treponema pallidum subsp. pallidum str. Nichols
56 reactions and 32 genes.
Identifiers like tpa:TP_0270 are KEGG genes, often of other species, which seem to stand in for this genome's matching genes.

1. CTP:tRNA cytidylyltransferase (rxn16221_c), EC 2.7.7.72
   tRNA with a 3' cytidine + CTP <=> tRNA with a 3' CC + PPi + H+  (cytosol)
   Genes: tpa:TP_0270 or mkc:kam1_162

2. ATP:tRNA adenylyltransferase (rxn16223_c), EC 2.7.7.72
   tRNA with a 3' CC + ATP <=> tRNA with a 3' CCA end + PPi + H+  (cytosol)
   Genes: tpa:TP_0270 or mkc:kam1_162

3. 3'(2'),5'-BISPHOSPHATE-NUCLEOTIDASE-RXN (rxn32810_c), EC 3.1.3.7
   Adenosine 3-5-bisphosphate + H2O => AMP + Phosphate  (cytosol)
   Genes: tye:THEYE_A1886 or tpa:TP_0436 or dal:Dalk_2742 or kst:KSMBR1_2007

4. Cytochrome C Oxidase (rxn33884_c), EC 1.7.2.1, 1.9.3.1
   O2 + 4 Cytochrome c2+ + 4 H+ <=> 4 Cytochrome c3+ + 2 H2O  (cytosol)
   Genes: hhy:Halhy_4875

5. Pled (rxn26310_c), EC 2.7.7.65
   2 GTP <=> cdiGMP + 2 PPi + 2 H+  (cytosol)
   Genes: dsf:UWK_03521 or dsf:UWK_03168 or pfla:Pflav_040780 or hht:F506_03485 or aab:A4R43_11530 or awa:AA650_14330 or tpw:TPANIC_0981

6. Phosphodiesterase (Misleading) (rxn26073_c), EC 3.1.4.52
   H2O + cdiGMP <=> 5'-Phosphoguanylyl(3'->5')guanosine + H+  (cytosol)
   Genes: sks:FCN78_13890 or mad:HP15_p187g91

7. ATP:adenylylsulfate 3'-phosphotransferase (rxn03372_c), EC 2.7.1.25
   Adenylylselenate + ATP <=> 3'-Phosphoadenylylselenate + ADP + H+  (cytosol)
   Genes: rop:ROP_09870 or dex:HWD60_19045 or rpe:RPE_1761 or alus:STSP2_01044 or rpc:RPC_4017

8. Glucose 6-Phosphate Dehydrogenase (G6P-A) (rxn35355_c), EC 1.1.1.49
   6-O-phosphonato-alpha-D-glucopyranose + NADP <=> NADPH + H+ + 6-phospho-D-glucono-1-5-lactone  (cytosol)
   Genes: tpa:TP_0478

9. Monocarboxylic acid amide amidohydrolase (rxn06522_c), EC 3.5.1.4
   Monocarboxylic acid amide + H2O <=> NH3 + Carboxylic acid  (cytosol)
   Genes: vei:Veis_0353

10. Atp:L-Selenomethione S-Adenosyltransferase (rxn03264_c), EC 2.5.1.6
   H2O + ATP + Selenomethionine <=> Se-Adenosylselenomethionine + Phosphate + PPi + H+  (cytosol)
   Genes: tpa:TP_0794

11. Fructokinase (rxn33497_c), EC 2.7.1.1, 2.7.1.4
   ATP + D-Fructose <=> ADP + H+ + D-fructose-6-phosphate  (cytosol)
   Genes: tpa:TP_0505

12. N-Acetylmuramoyl-Ala amidohydrolase (rxn02875_c), EC 3.5.1.28
   N-Acetylmuramoyl-Ala + H2O <=> N-Acetyl-D-muramoate + L-Alanine  (cytosol)
   Genes: bmeg:BG04_76 or tpa:TP_0247

13. Protein biosynthesis (protein_rxn)
   0.5 L-Alanine + 0.25 L-Arginine + 0.5 L-Asparagine + 0.5 L-Aspartate + 0.05 L-Cysteine + 0.25 L-Glutamine + 0.5 L-Glutamate + 0.5 Glycine + 0.05 L-Histidine + 0.5 L-Isoleucine + 0.5 L-Leucine + 0.5 L-Lysine + 0.25 L-Methionine + 0.5 L-Phenylalanine + 0.25 L-Proline + 0.5 L-Serine + 0.5 L-Threonine + 0.05 L-Tryptophan + 0.25 L-Tyrosine + 0.5 L-Valine + H2O + 20 ATP => Protein biosynthesis + 20 ADP + 20 Phosphate  (cytosol)

14. Biomass Reaction (biomass_GmNeg)
   0.4 Protein biosynthesis + 0.15 RNA transcription + 0.05 DNA replication + 0.05 Lipid + 0.2 Cofactor Pool + 20 H2O + 20 ATP => Biomass + 20 ADP + 20 Phosphate  (cytosol)

15. NADH:(quinone-acceptor) oxidoreductase (rxn06429_c), EC 1.6.5.2
   Vitamin K + NADH + H+ <=> Reduced Vitamin K + NAD  (cytosol)
   Genes: nth:Nther_0880

16. Purine-Nucleoside:Phosphate Ribosyltransferase (rxn01684_c), EC 2.4.2.1
   Purine + Ribose 1-phosphate => Nebularine + Phosphate  (cytosol)
   Genes: tpa:TP_0734

17. Hydrogen Sulfide Nadp Oxidoreductase (rxn31408_c)
   H2S + 3 H2O + NADP <=> Sulfite + NADPH + 5 H+  (cytosol)
   Genes: rpc:RPC_0660

18. ATP:N-acetyl-D-glucosamine 1-phosphotransferase (rxn15882_c), EC 2.7.1.162
   N-Acetyl-beta-D-glucosamine + ATP <=> 2-acetamido-2-deoxy-1-O-phosphonato-alpha-D-glucopyranose + ADP + H+  (cytosol)
   Genes: meso:BSQ44_05305

19. UDP-N-acetyl-D-glucosamine:protein-O-beta-N-acetyl-D-glucosaminyl transferase (rxn16520_c), EC 2.4.1.255
   [Protein]-L-serine + UDP-N-acetylglucosamine <=> [Protein]-3-O-(N-acetyl-D-glucosaminyl)-L-serine + UDP  (cytosol)
   Genes: ipa:Isop_0879

20. Threonine dehydrogenase (rxn13847_c)
   L-Threonine + CoA => Acetyl-CoA + Glycine + H2  (cytosol)

21. FA_Synth (rxn30666_c)
   H2O + 7 ATP + 14 NADPH + 8 Acetyl-CoA + 6 H+ => 14 NADP + 7 ADP + 7 Phosphate + 8 CoA + Palmitate  (cytosol)

22. b-ketoacyl synthetase (n-C14:0) (rxn05744_c)
   12 NADPH + Acetyl-CoA + 17 H+ + 6 Malonyl-CoA => Myristic acid + 5 H2O + 12 NADP + 7 CoA + 6 CO2  (cytosol)

23. Cofactor Pool (cofactor_rxn)
   0.005 Mn2+ + 0.005 Na+ + 0.005 Fe2+ + 0.005 BIOT + 0.005 PAN + 0.005 Pyridoxol + 0.005 Folate + 0.005 Nicotinamide + 0.005 ABEE + 0.005 Riboflavin + 0.005 Thiamin + 0.005 Co2+ + 0.005 Mg + 0.005 Ca2+ + 0.005 K+ + 0.005 Cl- + 0.005 Acetyl-CoA + 0.0005 CoA + 0.0005 FAD + 0.005 NAD + 0.005 NADH + 0.005 NADP + 0.005 NADPH + 0.005 ATP + 0.005 ADP + 0.5 Phosphate + 0.005 PPi + 0.005 GTP + 0.005 GDP => Cofactor Pool  (cytosol)

24. Acetyl-CoA carboxylase, mitochondrial (rxn12991_c)
   H2O + ATP + CO2 + Acetyl-CoA => ADP + Phosphate + 2 H+ + Malonyl-CoA  (cytosol)

25. fatty-acyl-CoA synthase (n-C18:0CoA) (rxn09427_c)
   2 NADPH + 3 H+ + Malonyl-CoA + Palmitoyl-CoA => H2O + 2 NADP + CoA + CO2 + strcoa  (cytosol)

26. thiazole phosphate synthesis (rxn09310_c)
   ATP + L-Tyrosine + L-Cysteine + 1-deoxy-D-xylulose5-phosphate => 4-Hydroxy-benzylalcohol + H2O + CO2 + PPi + AMP + L-Alanine + 2 H+ + 4-Methyl-5--2-phosphoethyl-thiazole  (cytosol)

27. 4-hydroxy-benzyl-alcohol dehydrogenase (rxn12239_c)
   NAD + 4-Hydroxy-benzylalcohol => NADH + H+ + p-Hydroxybenzaldehyde  (cytosol)

28. DNA replication (dna_rxn)
   dATP + 0.5 dCTP + TTP + 0.5 dGTP + 4 ATP + H2O => DNA replication + 4 ADP + 4 Phosphate + PPi  (cytosol)

29. rxn01267 (rxn01267_c)
   CO2 + Niacin => Quinolinate + H+  (cytosol)

30. Glycerol-3-Phosphate: Acyl-Coa Acyltransferase (16:0) (rxn10202_c), EC 2.3.1.15
   H+ + Glycerol-3-phosphate + Palmitoyl-CoA => 1-hexadecanoyl-sn-glycerol 3-phosphate + CoA  (cytosol)

31. palmitoyl-1-acylglycerol-3-phosphate O-acyltransferase (rxn10211_c), EC 2.3.1.51
   Palmitoyl-CoA + 1-hexadecanoyl-sn-glycerol 3-phosphate => CoA + 1,2-dihexadecanoyl-sn-glycerol 3-phosphate  (cytosol)

32. CDP-diacylglycerol synthetase (n-C16:0) (rxn08309_c), EC 2.7.7.41
   1,2-dihexadecanoyl-sn-glycerol 3-phosphate + CTP => CDP-1,2-dihexadecanoylglycerol + PPi + H+  (cytosol)

33. Phosphatidylglycerol synthase (n-C16:0) (rxn09111_c), EC 2.7.8.5
   Glycerol-3-phosphate + CDP-1,2-dihexadecanoylglycerol => CMP + Phosphatidylglycerophosphate dihexadecanoyl  (cytosol)

34. Lipid composition (lipid_rxn)
   0.005 Phosphatidylglycerophosphate ditetradecanoyl + 0.005 Phosphatidylglycerophosphate dihexadecanoyl + 0.005 Phosphatidylglycerol dioctadecanoyl + 0.005 Diglucosyl-1,2 dipalmitoylglycerol + 0.005 Diglucosyl-1,2 dimyristoylglycerol + 0.005 Monoglucosyl-1,2 dipalmitoylglycerol + 0.005 Monoglucosyl-1,2 dimyristoylglycerol => Lipid  (cytosol)

35. Phosphatidate phosphatase (n-C16:0) (rxn09065_c), EC 3.1.3.4
   H2O + 1,2-dihexadecanoyl-sn-glycerol 3-phosphate => Phosphate + H+ + 1,2-Diacyl-sn-glycerol dihexadecanoyl  (cytosol)

36. palmitoyl-UDP-glucosyltransferase (monoglucosyl) (rxn10280_c)
   1,2-Diacyl-sn-glycerol dihexadecanoyl + UDP-glucose => UDP + Monoglucosyl-1,2 dipalmitoylglycerol  (cytosol)

37. palmitoyl-UDP-glucosyltransferase (diglucosyl) (rxn10271_c)
   UDP-glucose + Monoglucosyl-1,2 dipalmitoylglycerol => UDP + Diglucosyl-1,2 dipalmitoylglycerol  (cytosol)

38. para-aminobenzoate synthetase component II (rxn11258_c)
   L-Glutamine + Chorismate => ABEE + Pyruvate + L-Glutamate + H+  (cytosol)

39. Arginase (rxn30090_c)
   L-Arginine + H2O => Urea + 2,5-Diaminopentanoate  (cytosol)

40. Ornithine Aminotransferase (rxn30091_c)
   2,5-Diaminopentanoate + 2-Oxoglutarate => L-Glutamate + L-Glutamate5-semialdehyde  (cytosol)

41. ornithine cyclodeaminase (rxn30080_c)
   2,5-Diaminopentanoate => NH3 + L-Proline  (cytosol)

42. 4-amino-2-methyl-5-phosphomethylpyrimidine synthetase (rxn08131_c)
   H2O + NAD + AIR => 4-Amino-5-phosphomethyl-2-methylpyrimidine + NADH + 2 Formate + 3 H+  (cytosol)

43. RXN-9771 (rxn25829_c)
   Iminoaspartate + H2O => NH3 + Oxaloacetate  (cytosol)

44. Phosphatidylglycerol synthase (n-C18:0) (rxn09113_c), EC 2.7.8.5
   Glycerol-3-phosphate + CDP-1,2-dioctadecanoylglycerol => CMP + Phosphatidylglycerophosphate dioctadecanoyl  (cytosol)

45. phosphatidylglycerol phosphate phosphatase (n-C18:0) (rxn09106_c), EC 3.1.3.27
   Phosphatidylglycerophosphate dioctadecanoyl + H2O => Phosphate + H+ + Phosphatidylglycerol dioctadecanoyl  (cytosol)

46. phosphopantothenate-cysteine ligase (rxn10003_c)
   CTP + L-Cysteine + 4-phosphopantothenate => Phosphate + H+ + CDP + (R)-4'-Phosphopantothenoyl-L-cysteine  (cytosol)

47. RNA transcription (rna_rxn)
   0.5 CTP + 0.5 UTP + 2 ATP + 0.5 GTP + H2O => RNA transcription + 2 ADP + 2 Phosphate + PPi  (cytosol)

48. myristoyl-glycerol-3-phosphate O-acyltransferase (rxn10203_c), EC 2.3.1.15
   Glycerol-3-phosphate + Myristoyl-CoA => CoA + 1-tetradecanoyl-sn-glycerol 3-phosphate  (cytosol)

49. myristoyl-1-acylglycerol-3-phosphate O-acyltransferase (rxn10212_c), EC 2.3.1.51
   Myristoyl-CoA + 1-tetradecanoyl-sn-glycerol 3-phosphate + H+ => CoA + 1,2-ditetradecanoyl-sn-glycerol 3-phosphate  (cytosol)

50. CDP-diacylglycerol synthetase (n-C14:0) (rxn08307_c), EC 2.7.7.41
   1,2-ditetradecanoyl-sn-glycerol 3-phosphate + CTP => CDP-1,2-ditetradecanoylglycerol + PPi + H+  (cytosol)

51. Phosphatidylglycerol synthase (n-C14:0) (rxn09109_c), EC 2.7.8.5
   Glycerol-3-phosphate + CDP-1,2-ditetradecanoylglycerol => CMP + Phosphatidylglycerophosphate ditetradecanoyl  (cytosol)

52. Phosphatidate phosphatase (n-C14:0) (rxn09063_c), EC 3.1.3.4
   H2O + 1,2-ditetradecanoyl-sn-glycerol 3-phosphate => 1,2-Diacyl-sn-glycerol ditetradecanoyl + Phosphate + H+  (cytosol)

53. myristoyl-UDP-glucosyltransferase (monoglucosyl) (rxn10281_c)
   UDP-glucose + 1,2-Diacyl-sn-glycerol ditetradecanoyl => UDP + Monoglucosyl-1,2 dimyristoylglycerol  (cytosol)

54. myristoyl-UDP-glucosyltransferase (diglucosyl) (rxn10272_c)
   UDP-glucose + Monoglucosyl-1,2 dimyristoylglycerol => UDP + Diglucosyl-1,2 dimyristoylglycerol  (cytosol)

55. Coenzyme B:coenzyme M:methanophenazine oxidoreductase (rxn15959_c), EC 1.8.98.1
   2 H+ + CoM-S-S-CoB => CoM + HTP  (cytosol)

56. Hydrogen selenide:NADP+ oxidoreductase (rxn06418_c), EC 1.8.1.2
   3 H2O + 3 NADPH + Selenide => 3 NADP + 10 H+ + Selenite  (cytosol)